One subsystem of ecoli_k12-draft (kshitijtandon/fisabio-gapseq-workshop), a genome-scale metabolic model of an organism or community that the file does not name: 8 reactions and 16 genes.

1. carbonate hydro-lyase (carbon-dioxide-forming), EC 4.2.1.1
   H+ + H2CO3 <=> H2O + CO2  (cytosol)
   Genes: (NP_414668.1 or NP_414873.1) and NP_416779.2 and NP_416780.1 and NP_416785.1 and NP_416789.2

2. 3-oxopropanoate:NADP+ oxidoreductase (CoA-malonylating), EC 1.2.1.18
   NADP + CoA + 3-Oxopropanoate <=> H+ + NADPH + Malonyl-CoA  (cytosol)
   Genes: NP_415903.4

3. 3-Hydroxypropionyl-CoA hydro-lyase, EC 4.2.1.17
   3-Hydroxypropanoyl-CoA <=> H2O + Acrylyl-CoA  (cytosol)
   Genes: (NP_415911.1 or NP_415912.1) and (NP_416843.1 or NP_418288.1)

4. propanoyl-CoA:NADP+ 2-oxidoreductase, EC 1.3.1.84
   NADPH + Acrylyl-CoA => NADP + Propionyl-CoA  (cytosol)
   Genes: NP_417719.1

5. Acetyl-CoA carbon-dioxide ligase, EC 2.1.3.15
   Acetyl-CoA + carboxybiotin => Malonyl-CoA + BIOT  (cytosol)
   Genes: NP_414727.1 and NP_416819.1

6. 3-hydroxypropionate:NADP+ oxidoreductase, EC 1.1.1.298
   H+ + NADPH + 3-Oxopropanoate => NADP + Hydracrylic acid  (cytosol)
   Genes: NP_415528.1

7. biotin-carboxyl-carrier-protein:carbon-dioxide ligase (ADP-forming), EC 6.3.4.14
   ATP + H2CO3 + Holo-[carboxylase] => Phosphate + H+ + ADP + Carboxybiotin-carboxyl-carrier protein  (cytosol)
   Genes: NP_417722.1

8. Acetyl-CoA:carbon-dioxide ligase (ADP-forming), EC 2.1.3.15
   Acetyl-CoA + Carboxybiotin-carboxyl-carrier protein => Malonyl-CoA + Holo-[carboxylase]  (cytosol)
   Genes: NP_414727.1 and NP_416819.1

Genes: NP_414668.1, NP_414873.1, NP_416779.2, NP_416780.1, NP_416785.1, NP_416789.2, NP_415903.4, NP_417719.1, NP_415911.1, NP_415912.1, NP_416843.1, NP_418288.1, NP_414727.1, NP_416819.1, NP_417722.1, NP_415528.1

Subsystem: glyoxylate assimilation